Arabidopsis (sysbiolux/ISB705MetabolicNetworkModeling): Starch and sucrose metabolism
Organism: Arabidopsis thaliana
21 reactions and 48 genes.
The model file names no subsystems; reactions are grouped by the subsystem or pathway that their identifiers have in BiGG, VMH, KEGG or MetaCyc, so a group may be only a fragment of its pathway.

1. alpha,alpha-trehalose glucohydrolase (R00010_c)
   2 D-Glucose ⇌ alpha,alpha-Trehalose + H2O  (cytoplasm)
   Genes: TRE1 [AT4G24040]

2. Trehalose-6-phosphate phosphohydrolase (R02778_c)
   H2O + alpha,alpha'-Trehalose 6-phosphate ⇌ alpha,alpha-Trehalose + Orthophosphate  (cytoplasm)
   Genes: TPS7 [AT1G06410] or TPS2 [AT1G16980] or TPS3 [AT1G17000] or TPS1 [AT1G78580] or TPS4 [AT4G27550]

3. maltose glucohydrolase (R00028_p)
   2 alpha-D-Glucose ⇌ Maltose + H2O  (periplasm)
   Genes: AT3G45940 or AT5G11720 or RSW3 [AT5G63840]

4. 1,4-alpha-D-Glucan maltohydrolase (R02112_p)
   Starch ⇌ Maltose + Maltodextrin  (periplasm)
   Genes: CT-BMY [AT4G17090]

5. 1,4-alpha-D-Glucan:1,4-alpha-D-glucan 4-alpha-D-glycosyltransferase (R05196_p)
   Maltose ⇌ Amylose + Glucose  (periplasm)
   Genes: DPE2 [AT2G40840] and DPE1 [AT5G64860]

6. 1,4-alpha-D-Glucan:orthophosphate alpha-D-glucosyltransferase (R02111_p)
   D-Glucose 1-phosphate + Amylose ⇌ Orthophosphate + Starch  (periplasm)
   Genes: PHS1 [AT3G29320] or PHS2 [AT3G46970]

7. 1,4-alpha-D-Glucan:1,4-alpha-D-glucan (R02110_p)
   2 Amylose ⇌ Starch  (periplasm)
   Genes: SBE2.1 [AT2G36390] and SBE2.2 [AT5G03650]

8. UDP-glucose:D-fructose 2-alpha-D-glucosyltransferase (R00806_c)
   H+ + UDP + Sucrose ⇌ UDP-glucose + D-Fructose  (cytoplasm)
   Genes: SUS4 [AT3G43190] or SUS1 [AT5G20830] or SUS2 [AT5G49190]

9. UDPglucose:D-glucose-6-phosphate 1-alpha-D-glucosyltransferase (R02737_c)
   UDP-glucose + alpha-D-Glucose 6-phosphate ⇌ H+ + UDP + alpha,alpha'-Trehalose 6-phosphate  (cytoplasm)
   Genes: TPS7 [AT1G06410] or TPS2 [AT1G16980] or TPS3 [AT1G17000] or TPS1 [AT1G78580] or TPS4 [AT4G27550]

10. ATP:alpha-D-glucose-1-phosphate adenyltransferase (R00948_c)
   Diphosphate + ADP-glucose ⇌ ATP + D-Glucose 1-phosphate  (cytoplasm)
   Genes: APL2 [AT1G27680] and APL1 [AT5G19220] and ADG1 [AT5G48300]

11. cellobiose:phosphate alpha-D-glucosyltransferase (R00952_c)
   D-Glucose + D-Glucose 1-phosphate ⇌ Cellobiose + Orthophosphate  (cytoplasm)
   Genes: NP_174083

12. cellobiose glucohydrolase (R00026_c)
   H2O + Cellobiose ⇌ 2 beta-D-Glucose  (cytoplasm)
   Genes: BXL2 [AT1G02640] or (BGLU40 [AT1G26560] or BGLU15 [AT2G44450] or BGLU17 [AT2G44480] or BGLU44 [AT3G18080] or BGLU12 [AT5G42260] or BGLU13 [AT5G44640]) or (AT3G47000 or AT3G47050)

13. 1,4-(1,3;1,4)-beta-D-Glucan 4-glucanohydrolase (R02886_c)
   Cellobiose ⇌ H2O + 2 Cellulose  (cytoplasm)

14. ATP:alpha-D-glucose-1-phosphate adenyltransferase (R00948_p)
   Diphosphate + ADP-glucose ⇌ ATP + D-Glucose 1-phosphate  (periplasm)
   Genes: APS2 [AT1G05610] and APL2 [AT1G27680] and APL3 [AT4G39210] and APL1 [AT5G19220] and ADG1 [AT5G48300]

15. UDP-D-glucuronate carboxy-lyase (UDP-D-xylose-forming) (R01384_c)
   CO2 + UDP-D-xylose ⇌ H+ + UDP-glucuronate  (cytoplasm)

16. D-Glucoside glucohydrolase (R03527_c)
   H2O + D-Glucoside ⇌ alpha-D-Glucose + ROH  (cytoplasm)
   Genes: BXL2 [AT1G02640] or (BGLU40 [AT1G26560] and BGLU15 [AT2G44450] and BGLU17 [AT2G44480] and BGLU44 [AT3G18080] and BGLU12 [AT5G42260] and BGLU13 [AT5G44640]) or (AT3G47000 and AT3G47050)

17. maltose glucohydrolase (R00028_c)
   2 alpha-D-Glucose ⇌ H2O + Maltose  (cytoplasm)
   Genes: AT3G45940 or AT5G11720 or RSW3 [AT5G63840]

18. 1,4-alpha-D-Glucan:1,4-alpha-D-glucan 4-alpha-D-glycosyltransferase (R05196_c)
   Maltose ⇌ Amylose + Glucose  (cytoplasm)
   Genes: DPE2 [AT2G40840] and DPE1 [AT5G64860]

19. 1-alpha-D-galactosyl-myo-inositol:raffinose galactosyltransferase (R06088_c)
   H2O + Reiniose ⇌ alpha-D-Glucose + beta-D-Fructose  (cytoplasm)
   Genes: RSW3 [AT5G63840]

20. ATP:D-fructose 6-phosphotransferase (R03920_c)
   2 H+ + ADP + beta-D-Fructose 6-phosphate ⇌ ATP + beta-D-Fructose  (cytoplasm)
   Genes: AT1G06030 or AT1G66430 or (AT2G31390 and AT5G51830 and AT5G51830) or AT3G59480 or AT4G10260 or HXK3 [AT1G47840] or HXK2 [AT2G19860] or HXK1 [AT4G29130] or HKL3 [AT4G37840]

21. Sucrose 6-phosphate fructohydrolase (R03921_c)
   H2O + Sucrose-6-phosphate ⇌ alpha-D-Glucose 6-phosphate + beta-D-Fructose  (cytoplasm)
   Genes: (ATBETAFRUCT4 [AT1G12240] and AT1G62660) or cwINV4 [AT2G36190] or ATBFRUCT1 [AT3G13790]